L-isoleucine biosynthesis I (from threonine) in Faecalibacterium prausnitzii
Subsystem of Generated by homology with MetaCyc database (JunGeng/Microbiota-D3), a genome-scale metabolic model of Faecalibacterium prausnitzii. It holds 5 reactions and 7 genes.

- 2-iminobutanoate + H+ + H2O → 2-oxobutanoate + ammonium in the system. 2-iminobutanoate deaminase (EC 3.5.99.10), encoded by WP_005931451.1 or WP_005934878.1.
- 2-oxobutanoate + H+ + pyruvate → (S)-2-aceto-2-hydroxybutanoate + CO2 in the system. (S)-2-aceto-2-hydroxybutanoate synthase;acetohydroxybutanoate synthase;pyruvate:2-oxobutanoate acetaldehydetransferase (decarboxylating) (EC 2.2.1.6), encoded by WP_005929350.1 or WP_005929352.1.
- (S)-2-aceto-2-hydroxybutanoate + NADPH + H+ → (R)-2,3-dihydroxy-3-methylpentanoate + NADP+ in the system. (R)-2,3-dihydroxy-3-methylpentanoate isomeroreductase;(R)-2,3-dihydroxy-3-methylpentanoate:NADP+ oxidoreductase (isomerizing) (EC 1.1.1.86), encoded by WP_005929348.1.
- (R)-2,3-dihydroxy-3-methylpentanoate → (S)-3-methyl-2-oxopentanoate + H2O in the system. 2,3-dihydroxy-3-methylvalerate hydro-lyase;(R)-2,3-dihydroxy-3-methylpentanoate dehydratase;dihydroxy-acid dehydratase (EC 4.2.1.9), encoded by WP_005929346.1.
- 2-oxoglutarate + L-isoleucine ⇌ (S)-3-methyl-2-oxopentanoate + L-glutamate in the system. branched-chain-amino-acid aminotransferase;isoleucine transaminase;L-isoleucine:2-oxoglutarate aminotransferase (EC 2.6.1.42), encoded by WP_005928914.1.